EMBL GEMs Lactobacillus brevis ATCC 367: 1 2 Propanediol Catabolism
Organism: Lactobacillus brevis ATCC 367
3 reactions and 2 genes.
The model file names no subsystems; reactions are grouped by the subsystem or pathway that their identifiers have in BiGG, VMH, KEGG or MetaCyc, so a group may be only a fragment of its pathway.

1. R Propane 1 2 diol dehydratase
   (R)-Propane-1,2-diol => H2O + Propanal  (cytosol)

2. Alcohol dehydrogenase Propanal, EC 1.1.1.202
   H+ + NADH + Propanal <=> NAD+ + 1-Propanol  (cytosol)
   Genes: WP_011668305.1

3. Methylmalonate-semialdehyde dehydrogenase (propanol), EC 1.2.1.87
   CoA + NAD+ + Propanal <=> H+ + NADH + Propanoyl-CoA  (cytosol)
   Genes: WP_011668306.1

Genes: WP_011668305.1, WP_011668306.1